One subsystem of iCN718 strain model 509170.6, a genome-scale metabolic model of Acinetobacter baumannii strain 509170.6: 19 reactions and 20 genes.

reaction | equation | compartment | EC | gene rule | PMID
Glutamate 5-kinase | ATP C10H12N5O13P3 + L-Glutamate → ADP C10H12N5O10P2 + L-Glutamate 5-phosphate | cytosol | 2.7.2.11 | ABAYE0962 | -
Glutamate-5-semialdehyde dehydrogenase | L-Glutamate 5-phosphate + H+ + Nicotinamide adenine dinucleotide phosphate - reduced → L-Glutamate 5-semialdehyde + Nicotinamide adenine dinucleotide phosphate + Phosphate | cytosol | 1.2.1.41 | ABAYE3276 | -
L-glutamate 5-semialdehyde dehydratase (spontaneous) | L-Glutamate 5-semialdehyde ⇌ 1-Pyrroline-5-carboxylate + H2O + H+ | cytosol | - | - | -
Pyrroline-5-carboxylate reductase | 1-Pyrroline-5-carboxylate + 2 H+ + Nicotinamide adenine dinucleotide phosphate - reduced ⇌ Nicotinamide adenine dinucleotide phosphate + L-Proline | cytosol | 1.5.1.2 | ABAYE3151 | -
Pyrroline-5-carboxylate reductase(nadh) | 1-Pyrroline-5-carboxylate + 2 H+ + Nicotinamide adenine dinucleotide - reduced → Nicotinamide adenine dinucleotide + L-Proline | cytosol | 1.5.1.2, 1.5.99.8 | ABAYE3151 | -
N-acetylglutamate synthase | Acetyl-CoA + L-Glutamate → N-Acetyl-L-glutamate + Coenzyme A + H+ | cytosol | 2.3.1.1 | ABAYE3105 or ABAYE3839 | -
Acetylglutamate kinase | N-Acetyl-L-glutamate + ATP C10H12N5O13P3 → N-Acetyl-L-glutamyl 5-phosphate + ADP C10H12N5O10P2 | cytosol | 2.7.2.8 | ABAYE2927 | -
N-acetyl-g-glutamyl-phosphate reductase | N-Acetyl-L-glutamyl 5-phosphate + H+ + Nicotinamide adenine dinucleotide phosphate - reduced → N-Acetyl-L-glutamate 5-semialdehyde + Nicotinamide adenine dinucleotide phosphate + Phosphate | cytosol | 1.2.1.38 | ABAYE1653 | -
Acetylornithine transaminase | N-Acetyl-L-glutamate 5-semialdehyde + L-Glutamate → N2-Acetyl-L-ornithine + 2-Oxoglutarate | cytosol | 2.6.1.11 | ABAYE1625 | -
Ornithine transacetylase | N2-Acetyl-L-ornithine + L-Glutamate ⇌ N-Acetyl-L-glutamate + Ornithine | cytosol | 2.3.1.35 | ABAYE3105 | -
Ornithine carbamoyltransferase | Carbamoyl phosphate + Ornithine → L-Citrulline + H+ + Phosphate | cytosol | 2.1.3.3 | ABAYE1571 | -
Argininosuccinate synthase | L-Aspartate + ATP C10H12N5O13P3 + L-Citrulline ⇌ AMP C10H12N5O7P + N(omega)-(L-Arginino)succinate + H+ + Diphosphate | cytosol | 6.3.4.5 | ABAYE2641 | -
Argininosuccinate lyase | N(omega)-(L-Arginino)succinate ⇌ L-Arginine + Fumarate | cytosol | 4.3.2.1 | ABAYE3511 | -
N4 AcetylaminobutanalNAD oxidoreductase | H2O + N4 Acetylaminobutanal C6H11NO2 + Nicotinamide adenine dinucleotide ⇌ 4 Acetamidobutanoate C6H10NO3 + 2 H+ + Nicotinamide adenine dinucleotide - reduced | cytosol | 1.2.1.3 | ABAYE1028 or ABAYE1460 | -
4-Aminobutyraldehyde:NAD+ oxidoreductase | 4-Aminobutanal + H2O + Nicotinamide adenine dinucleotide phosphate ⇌ 4-Aminobutanoate + 2 H+ + Nicotinamide adenine dinucleotide phosphate - reduced | cytosol | 1.2.1, 1.2.1.3 | ABAYE1028 or ABAYE1460 | -
Alpha-Aminobutyryl histidine hydrolase | 4-Aminobutanoate + L-Histidine ⇌ H2O + Homocarnosine | cytosol | 3.4.13.18, 3.4.13.20, 3.4.13.3 | ABAYE1209 | -
Methylthioadenosine nucleosidase | 5-Methylthioadenosine + H2O ⇌ 5-Methylthio-D-ribose + Adenine | cytosol | 3.2.2.16, 3.2.2.9 | ABAYE3028 or ABAYE3846 | -
Urease | H2O + 2 H+ + Urea CH4N2O ⇌ CO2 + 2 Ammonium | cytosol | 3.5.1.5 | ABAYE2776 and ABAYE2777 and ABAYE2778 | -
Allophanate hydrolase | Allophanate C2H3N2O3 + H2O + 3 H+ ⇌ 2 CO2 + 2 Ammonium | cytosol | 3.5.1.54 | ABAYE2439 | -

Subsystem: Urea cycle and metabolism of amino groups